# De Novo Triacylglycerol Biosynthesis TG(14:0/18:4(6Z,9Z,12Z,15Z)/18:4(6Z,9Z,12Z,15Z)) (SMP0064165, PW065175)

Organism: Mus musculus
Category: Metabolic

## Description
A triglyceride (TG, triacylglycerol, TAG, or triacylglyceride) is an ester derived from glycerol and three fatty acids. Triglycerides are the main constituents of body fat in humans and other animals, as well as vegetable fat. They are also present in the blood to enable the bidirectional transference of adipose fat and blood glucose from the liver, and are a major component of human skin oils (Wikipedia). De novo biosynthesis of triglycerides is also known as the phosphatidic acid pathway, and it is mainly associated with the liver and adipose tissue. All membrane-localized enzymes are coloured dark green in the image. First, dihydroxyacetone phosphate (or glycerone phosphate) from glycolysis is used by the cytosolic enzyme glycerol-3-phosphate dehydrogenase [NAD(+)] to synthesize sn-glycerol 3-phosphate. Second, the mitochondrial outer membrane enzyme glycerol-3-phosphate acyltransferase esterifies an acyl-group to the sn-1 position of sn-glycerol 3-phosphate to form 1-acyl-sn-glycerol 3-phosphate (lysophosphatidic acid or LPA). The next three steps are localized to the endoplasmic reticulum membrane. The enzyme 1-acyl-sn-glycerol-3-phosphate acyltransferase converts LPA into phosphatidic acid (1,2-diacyl-sn-glycerol 3-phosphate) by esterifying an acyl-group to the sn-2 position of the glycerol backbone. Next, magnesium-dependent phosphatidate phosphatase catalyzes the conversion of phosphatidic acid into diacylglycerol. Last, the enzyme diacylglycerol O-acyltransferase synthesizes triacylglycerol from diacylglycerol and a fatty acyl-CoA.

## Reactions and transport
1. NADH + Dihydroxyacetone phosphate + Hydrogen Ion => NAD + Glycerol 3-phosphate; catalysed by Glycerol-3-phosphate dehydrogenase [NAD(+)], cytoplasmic (Gpd1)
2. Tetradecanoyl-CoA + Glycerol 3-phosphate => Coenzyme A + LPA(14:0/0:0); catalysed by Glycerol-3-phosphate acyltransferase 1, mitochondrial (Gpam)
3. Transport: LPA(14:0/0:0) [Mitochondrial Outer Membrane] => LPA(14:0/0:0) [Endoplasmic Reticulum Membrane]
4. LPA(14:0/0:0) + Stearidonoyl-CoA => Coenzyme A + PA(14:0/18:4(6Z,9Z,12Z,15Z)); catalysed by 1-acyl-sn-glycerol-3-phosphate acyltransferase beta (Agpat2)
5. PA(14:0/18:4(6Z,9Z,12Z,15Z)) + Water => Phosphate + DG(14:0/18:4(6Z,9Z,12Z,15Z)/0:0); catalysed by Phosphatidate phosphatase LPIN1 (Lpin1)
6. Stearidonoyl-CoA + DG(14:0/18:4(6Z,9Z,12Z,15Z)/0:0) => TG(14:0/18:4(6Z,9Z,12Z,15Z)/18:4(6Z,9Z,12Z,15Z)) + Coenzyme A; catalysed by Diacylglycerol O-acyltransferase 1 (Dgat1)

## Linked pathways
Glycolysis via Dihydroxyacetone phosphate

## Proteins
Diacylglycerol O-acyltransferase 1 (Dgat1, Q9Z2A7); Glycerol-3-phosphate acyltransferase 1, mitochondrial (Gpam, Q61586); Phosphatidate phosphatase LPIN1 (Lpin1, Q91ZP3); 1-acyl-sn-glycerol-3-phosphate acyltransferase beta (Agpat2, Q8K3K7); Glycerol-3-phosphate dehydrogenase [NAD(+)], cytoplasmic (Gpd1, P13707)

## Metabolites
Coenzyme A; DG(14:0/18:4(6Z,9Z,12Z,15Z)/0:0); Dihydroxyacetone phosphate; Glycerol 3-phosphate; Hydrogen Ion; LPA(14:0/0:0); NAD; NADH; PA(14:0/18:4(6Z,9Z,12Z,15Z)); Phosphate; Stearidonoyl-CoA; TG(14:0/18:4(6Z,9Z,12Z,15Z)/18:4(6Z,9Z,12Z,15Z)); Tetradecanoyl-CoA; Water